AGORA2 Enterococcus faecalis B939: Lysine metabolism
Organism: Enterococcus faecalis B939
7 reactions and 6 genes.

- L-Aspartate 4-semialdehyde + Pyruvate <=> 4-hydroxy-tetrahydrodipicolinate + H2O + H+ in the cytosol. 4-hydroxy-tetrahydrodipicolinate synthase, encoded by 1157367.3.1128.peg.
- 4-hydroxy-tetrahydrodipicolinate + H+ + NADH <=> H2O + NAD+ + 2,3,4,5-Tetrahydrodipicolinate in the cytosol. 4-hydroxy-tetrahydrodipicolinate reductase, encoded by 1157367.3.1485.peg.
- L-glutamate + H2O + H+ + 2,3,4,5-Tetrahydrodipicolinate => LL-2,6-Diaminoheptanedioate + 2-Oxoglutarate in the cytosol. L,L-diaminopimelate aminotransferase (irreversible), encoded by 1157367.3.1080.peg.
- LL-2,6-Diaminoheptanedioate <=> meso-2,6-Diaminoheptanedioate in the cytosol. diaminopimelate epimerase (EC 5.1.1.7), encoded by SC3_RS08005.
- 2-Oxoglutarate + N6-Acetyl-LL-2,6-diaminoheptanedioate <=> N Acetyl L 2 amino 6 oxopimelate + L-glutamate in the cytosol. Acetyl-L,L-diaminopimelate aminotransferase (EC 2.6.1.-), encoded by 1157367.3.1081.peg.
- H2O + N6-Acetyl-LL-2,6-diaminoheptanedioate => LL-2,6-Diaminoheptanedioate + Acetate in the cytosol. N-acetyl-L,L-diaminopimelate deacetylase irreversible, encoded by 1157367.3.444_17.peg.
- H+ + L-lysine => 1,5-Diaminopentane + CO2 in the cytosol. lysine decarboxylase (EC 4.1.1.18), no gene assigned.

Genes: 1157367.3.1080.peg, 1157367.3.1485.peg, 1157367.3.1128.peg, 1157367.3.1081.peg, 1157367.3.444_17.peg, SC3_RS08005